Cardiolipin Biosynthesis CL(i-12:0/i-15:0/20:0/21:0) (SMP0401346)

Organism: Homo sapiens
Category: Metabolite Pathway / Metabolic

Description:
Cardiolipin (CL) is an important component of the inner mitochondrial membrane where it constitutes about 20% of the total lipid composition. It is essential for the optimal function of numerous enzymes that are involved in mitochondrial energy metabolism (Wikipedia). Cardiolipin biosynthesis occurs mainly in the mitochondria, but there also exists an alternative synthesis route for CDP-diacylglycerol that takes place in the endoplasmic reticulum. This second route may supplement this pathway. All membrane-localized enzymes are coloured dark green in the image. First, dihydroxyacetone phosphate (or glycerone phosphate) from glycolysis is used by the cytosolic enzyme glycerol-3-phosphate dehydrogenase [NAD(+)] to synthesize sn-glycerol 3-phosphate. Second, the mitochondrial outer membrane enzyme glycerol-3-phosphate acyltransferase esterifies an acyl-group to the sn-1 position of sn-glycerol 3-phosphate to form 1-acyl-sn-glycerol 3-phosphate (lysophosphatidic acid or LPA). Third, the enzyme 1-acyl-sn-glycerol-3-phosphate acyltransferase converts LPA into phosphatidic acid (PA or 1,2-diacyl-sn-glycerol 3-phosphate) by esterifying an acyl-group to the sn-2 position of the glycerol backbone. PA is then transferred to the inner mitochondrial membrane to continue cardiolipin synthesis. Fourth, magnesium-dependent phosphatidate cytidylyltransferase catalyzes the conversion of PA into CDP-diacylglycerol. Fifth, CDP-diacylglycerol--glycerol-3-phosphate 3-phosphatidyltransferase synthesizes phosphatidylglycerophosphate (PGP). Sixth, phosphatidylglycerophosphatase and protein-tyrosine phosphatase dephosphorylates PGP to form phosphatidylglycerol (PG). Last, cardiolipin synthase catalyzes the synthesis of cardiolipin by transferring a phosphatidyl group from a second CDP-diacylglycerol to PG. It requires a divalent metal cation cofactor.

Reactions among these elements:
1. Dihydroxyacetone phosphate + NADH => Glycerol 3-phosphate + NAD; enzyme: Glycerol-3-phosphate dehydrogenase [NAD(+)], cytoplasmic (GPD1)
2. Isododecanoyl-CoA + Glycerol 3-phosphate => Coenzyme A + LysoPA(i-12:0/0:0); enzyme: Glycerol-3-phosphate acyltransferase (GPAM)
3. LysoPA(i-12:0/0:0) + Isopentadecanoyl-CoA => PA(i-12:0/i-15:0) + Coenzyme A; enzyme: 1-Acyl-sn-glycerol-3-phosphate acyltransferase epsilon (AGPAT5)
4. Cytidine triphosphate + PA(i-12:0/i-15:0) => Pyrophosphate + CDP-DG(i-12:0/i-15:0); enzyme: Phosphatidate cytidylyltransferase 2 (CDS2)
5. CDP-DG(i-12:0/i-15:0) + Glycerol 3-phosphate => PGP(i-12:0/i-15:0) + Cytidine monophosphate; enzyme: CDP-diacylglycerol--glycerol-3-phosphate 3-phosphatidyltransferase, mitochondrial (PGS1)

Proteins:
Glycerol-3-phosphate dehydrogenase [NAD(+)], cytoplasmic (GPD1, P21695); 1-Acyl-sn-glycerol-3-phosphate acyltransferase epsilon (AGPAT5, Q9NUQ2); Phosphatidate cytidylyltransferase 2 (CDS2, O95674); CDP-diacylglycerol--glycerol-3-phosphate 3-phosphatidyltransferase, mitochondrial (PGS1, Q32NB8); Phosphatidylglycerophosphatase and protein-tyrosine phosphatase 1 (PTPMT1, Q8WUK0); Cardiolipin synthase (CRLS1, Q9UJA2); Glycerol-3-phosphate acyltransferase

Genes in the diagram:
GPAM

Metabolites:
CDP-DG(i-12:0/i-15:0); Coenzyme A; Cytidine monophosphate; Cytidine triphosphate; Dihydroxyacetone phosphate; Glycerol 3-phosphate; Hydrogen Ion; Isododecanoyl-CoA; Isopentadecanoyl-CoA; LysoPA(i-12:0/0:0); NAD; NADH; PA(i-12:0/i-15:0); PG(16:0/16:0); PGP(i-12:0/i-15:0); Phosphate; Pyrophosphate; Water

References:
PMID 16678169, PMID 21173190, PMID 22409430, PMID 16460752, PMID 24549054, PMID 7772607, PMID 14702039, PMID 17974005